One subsystem of ecModel_batch (SysBioChalmers/EnzymeConstrained_humanModels), a genome-scale metabolic model of Homo sapiens: 69 reactions and 26 genes.

1. (arm)
   acetaldehyde + H2O + NAD+ => pmet_HMR_1568  (cytosol)
   Genes: ALDH3B1 or ALDH1A3

2. (No1)
   6.132e-06 prot_P43353 [extracellular] + pmet_HMR_1568 [cytosol] => acetate [cytosol] + 2 H+ [cytosol] + NADH [cytosol]
   Genes: ALDH3B1

3. (No2)
   6.132e-06 prot_P47895 [extracellular] + pmet_HMR_1568 [cytosol] => acetate [cytosol] + 2 H+ [cytosol] + NADH [cytosol]
   Genes: ALDH1A3

4. (arm)
   malate + NAD+ => pmet_HMR_4087  (mitochondria)
   Genes: ME2 or ME3

5. (No1)
   pmet_HMR_4087 [mitochondria] + 5.0505e-06 prot_P23368 [extracellular] => CO2 [mitochondria] + NADH [mitochondria] + pyruvate [mitochondria]
   Genes: ME2

6. (No1)
   ATP [mitochondria] + HCO3- [mitochondria] + pyruvate [mitochondria] + 0.00099206 prot_P11498 [extracellular] => ADP [mitochondria] + H+ [mitochondria] + OAA [mitochondria] + Pi [mitochondria]
   Genes: PC

7. (No1)
   GTP [mitochondria] + OAA [mitochondria] + 5.144e-06 prot_Q16822 [extracellular] => CO2 [mitochondria] + GDP [mitochondria] + PEP [mitochondria]
   Genes: PCK2

8. (arm)
   H+ + NADH + pyruvate => pmet_HMR_4280  (mitochondria)
   Genes: LDHB or LDHA or UEVLD

9. (No1)
   1.0046e-06 prot_P07195 [extracellular] + pmet_HMR_4280 [mitochondria] => L-lactate [mitochondria] + NAD+ [mitochondria]
   Genes: LDHB

10. (reversible) (arm)
   L-lactate + NAD+ => pmet_HMR_4280_REV  (mitochondria)
   Genes: LDHB or LDHA or UEVLD

11. (reversible) (No1)
   4.6296e-06 prot_P07195 [extracellular] + pmet_HMR_4280_REV [mitochondria] => H+ [mitochondria] + NADH [mitochondria] + pyruvate [mitochondria]
   Genes: LDHB

12. (reversible) (No2)
   4.6296e-06 prot_P00338 [extracellular] + pmet_HMR_4280_REV [mitochondria] => H+ [mitochondria] + NADH [mitochondria] + pyruvate [mitochondria]
   Genes: LDHA

13. (reversible) (No3)
   4.6296e-06 prot_Q8IX04 [extracellular] + pmet_HMR_4280_REV [mitochondria] => H+ [mitochondria] + NADH [mitochondria] + pyruvate [mitochondria]
   Genes: UEVLD

14. (No2)
   1.0046e-06 prot_P00338 [extracellular] + pmet_HMR_4280 [mitochondria] => L-lactate [mitochondria] + NAD+ [mitochondria]
   Genes: LDHA

15. (No3)
   1.0046e-06 prot_Q8IX04 [extracellular] + pmet_HMR_4280 [mitochondria] => L-lactate [mitochondria] + NAD+ [mitochondria]
   Genes: UEVLD

16. (No2)
   pmet_HMR_4087 [mitochondria] + 5.4466e-06 prot_Q16798 [extracellular] => CO2 [mitochondria] + NADH [mitochondria] + pyruvate [mitochondria]
   Genes: ME3

17. (No1)
   malate [cytosol] + NADP+ [cytosol] + 2.0455e-06 prot_P48163 [extracellular] => CO2 [cytosol] + NADPH [cytosol] + pyruvate [cytosol]
   Genes: ME1

18. (arm)
   malate + NADP+ => pmet_HMR_4091  (mitochondria)
   Genes: ME2 or ME3

19. (No1)
   5.0505e-06 prot_P23368 [extracellular] + pmet_HMR_4091 [mitochondria] => CO2 [mitochondria] + NADPH [mitochondria] + pyruvate [mitochondria]
   Genes: ME2

20. (No2)
   2.0455e-06 prot_Q16798 [extracellular] + pmet_HMR_4091 [mitochondria] => CO2 [mitochondria] + NADPH [mitochondria] + pyruvate [mitochondria]
   Genes: ME3

21. (No1)
   CDP [cytosol] + H+ [cytosol] + PEP [cytosol] + 2.3501e-07 prot_P14618 [extracellular] => CTP [cytosol] + pyruvate [cytosol]
   Genes: PKM

22. (arm)
   H2O + lactaldehyde + NAD+ => pmet_HMR_8506  (mitochondria)
   Genes: ALDH3A2 or ALDH1B1 or ALDH9A1

23. (No1)
   7.9365e-05 prot_P51648 [extracellular] + pmet_HMR_8506 [mitochondria] => 2 H+ [mitochondria] + L-lactate [mitochondria] + NADH [mitochondria]
   Genes: ALDH3A2

24. (No2)
   7.9365e-05 prot_P30837 [extracellular] + pmet_HMR_8506 [mitochondria] => 2 H+ [mitochondria] + L-lactate [mitochondria] + NADH [mitochondria]
   Genes: ALDH1B1

25. (No3)
   7.9365e-05 prot_P49189 [extracellular] + pmet_HMR_8506 [mitochondria] => 2 H+ [mitochondria] + L-lactate [mitochondria] + NADH [mitochondria]
   Genes: ALDH9A1

26. (arm)
   (R)-S-lactoylglutathione + H2O => pmet_HMR_8511  (mitochondria)
   Genes: HAGH or HAGHL

27. (No1)
   1.5964e-07 prot_Q16775 [extracellular] + pmet_HMR_8511 [mitochondria] => D-lactate [mitochondria] + GSH [mitochondria] + H+ [mitochondria]
   Genes: HAGH

28. (No2)
   1.5964e-07 prot_Q6PII5 [extracellular] + pmet_HMR_8511 [mitochondria] => D-lactate [mitochondria] + GSH [mitochondria] + H+ [mitochondria]
   Genes: HAGHL

29. (No1)
   DHAP [cytosol] + 4.085e-05 prot_Q13825 [extracellular] => methylglyoxal [cytosol] + Pi [cytosol]
   Genes: AUH

30. (arm)
   GSH + methylglyoxal => pmet_HMR_3853  (cytosol)
   Genes: GLO1 or GLOD4

31. (No1)
   pmet_HMR_3853 [cytosol] + 2.4582e-07 prot_Q04760 [extracellular] => (R)-S-lactoylglutathione [cytosol]
   Genes: GLO1

32. (arm)
   (R)-S-lactoylglutathione + H2O => pmet_HMR_3857  (cytosol)
   Genes: HAGH or HAGHL

33. (No1)
   pmet_HMR_3857 [cytosol] + 1.5964e-07 prot_Q16775 [extracellular] => D-lactate [cytosol] + GSH [cytosol] + H+ [cytosol]
   Genes: HAGH

34. (R)-Lactate:Ferricytochrome-C 2-Oxidoreductase, EC 1.1.2.4
   D-lactate [cytosol] + 2 ferricytochrome C [mitochondria] => 2 ferrocytochrome C [mitochondria] + 2 H+ [cytosol] + pyruvate [cytosol]
   Genes: CYB5D1

35. (reversible) (No1)
   D-lactaldehyde [cytosol] + GSH [cytosol] + NAD+ [cytosol] + 1.5288e-07 prot_P11766 [extracellular] => (R)-S-lactoylglutathione [cytosol] + H+ [cytosol] + NADH [cytosol]
   Genes: ADH5

36. (No1)
   (R)-S-lactoylglutathione [cytosol] + H+ [cytosol] + NADH [cytosol] + 5.4466e-07 prot_P11766 [extracellular] => D-lactaldehyde [cytosol] + GSH [cytosol] + NAD+ [cytosol]
   Genes: ADH5

37. (arm)
   D-lactaldehyde + H2O + NAD+ => pmet_HMR_8504  (cytosol)
   Genes: ALDH3A2 or ALDH1B1 or ALDH9A1

38. (No1)
   7.9365e-05 prot_P51648 [extracellular] + pmet_HMR_8504 [cytosol] => D-lactate [cytosol] + 2 H+ [cytosol] + NADH [cytosol]
   Genes: ALDH3A2

39. (No2)
   7.9365e-05 prot_P30837 [extracellular] + pmet_HMR_8504 [cytosol] => D-lactate [cytosol] + 2 H+ [cytosol] + NADH [cytosol]
   Genes: ALDH1B1

40. (No3)
   7.9365e-05 prot_P49189 [extracellular] + pmet_HMR_8504 [cytosol] => D-lactate [cytosol] + 2 H+ [cytosol] + NADH [cytosol]
   Genes: ALDH9A1

41. (arm)
   D-lactaldehyde + H+ + NADPH => pmet_HMR_8509  (cytosol)
   Genes: AKR7A2 or AKR1B1 or AKR1A1

42. (No1)
   1.5518e-06 prot_O43488 [extracellular] + pmet_HMR_8509 [cytosol] => NADP+ [cytosol] + propane-1,2-diol [cytosol]
   Genes: AKR7A2

43. (arm)
   NAD+ + propane-1,2-diol => pmet_HMR_8507  (cytosol)
   Genes: PTGR3 or ADH5

44. (No1)
   0.00057249 prot_Q8N4Q0 [extracellular] + pmet_HMR_8507 [cytosol] => D-lactaldehyde [cytosol] + H+ [cytosol] + NADH [cytosol]
   Genes: PTGR3

45. (No2)
   1.5288e-07 prot_P11766 [extracellular] + pmet_HMR_8507 [cytosol] => D-lactaldehyde [cytosol] + H+ [cytosol] + NADH [cytosol]
   Genes: ADH5

46. (arm)
   NAD+ + propane-1,2-diol => pmet_HMR_8508  (cytosol)
   Genes: PTGR3 or ADH5

47. (No1)
   0.00057249 prot_Q8N4Q0 [extracellular] + pmet_HMR_8508 [cytosol] => H+ [cytosol] + lactaldehyde [cytosol] + NADH [cytosol]
   Genes: PTGR3

48. (No1)
   H+ [cytosol] + lactaldehyde [cytosol] + NADPH [cytosol] + 1.9425e-06 prot_P15121 [extracellular] => NADP+ [cytosol] + propane-1,2-diol [cytosol]
   Genes: AKR1B1

49. (arm)
   H2O + lactaldehyde + NAD+ => pmet_HMR_8503  (cytosol)
   Genes: ALDH3B1 or ALDH3A2 or ALDH9A1 or ALDH1A3

50. (No1)
   6.132e-06 prot_P43353 [extracellular] + pmet_HMR_8503 [cytosol] => 2 H+ [cytosol] + L-lactate [cytosol] + NADH [cytosol]
   Genes: ALDH3B1

51. HMR_8514, EC 1.1.2.4
   2 ferricytochrome C [mitochondria] + L-lactate [cytosol] => 2 ferrocytochrome C [mitochondria] + 2 H+ [cytosol] + pyruvate [cytosol]
   Genes: CYB5D1

52. (No2)
   7.9365e-05 prot_P51648 [extracellular] + pmet_HMR_8503 [cytosol] => 2 H+ [cytosol] + L-lactate [cytosol] + NADH [cytosol]
   Genes: ALDH3A2

53. (No3)
   7.9365e-05 prot_P49189 [extracellular] + pmet_HMR_8503 [cytosol] => 2 H+ [cytosol] + L-lactate [cytosol] + NADH [cytosol]
   Genes: ALDH9A1

54. (No4)
   6.132e-06 prot_P47895 [extracellular] + pmet_HMR_8503 [cytosol] => 2 H+ [cytosol] + L-lactate [cytosol] + NADH [cytosol]
   Genes: ALDH1A3

55. (No2)
   1.5288e-07 prot_P11766 [extracellular] + pmet_HMR_8508 [cytosol] => H+ [cytosol] + lactaldehyde [cytosol] + NADH [cytosol]
   Genes: ADH5

56. (No2)
   1.9425e-06 prot_P15121 [extracellular] + pmet_HMR_8509 [cytosol] => NADP+ [cytosol] + propane-1,2-diol [cytosol]
   Genes: AKR1B1

57. (No3)
   2.0276e-05 prot_P14550 [extracellular] + pmet_HMR_8509 [cytosol] => NADP+ [cytosol] + propane-1,2-diol [cytosol]
   Genes: AKR1A1

58. (No2)
   pmet_HMR_3857 [cytosol] + 1.5964e-07 prot_Q6PII5 [extracellular] => D-lactate [cytosol] + GSH [cytosol] + H+ [cytosol]
   Genes: HAGHL

59. (No2)
   pmet_HMR_3853 [cytosol] + 2.4582e-07 prot_Q9HC38 [extracellular] => (R)-S-lactoylglutathione [cytosol]
   Genes: GLOD4

60. (No1)
   H+ [cytosol] + methylglyoxal [cytosol] + NADH [cytosol] + 0.00064599 prot_P15121 [extracellular] => lactaldehyde [cytosol] + NAD+ [cytosol]
   Genes: AKR1B1

61. (arm)
   H+ + methylglyoxal + NADPH => pmet_HMR_8497  (cytosol)
   Genes: AKR7A2 or AKR1B1 or AKR1A1

62. (No1)
   1.5518e-06 prot_O43488 [extracellular] + pmet_HMR_8497 [cytosol] => hydroxyacetone [cytosol] + NADP+ [cytosol]
   Genes: AKR7A2

63. (arm)
   H+ + hydroxyacetone + NADPH => pmet_HMR_8500  (cytosol)
   Genes: AKR7A2 or AKR1B1 or AKR1A1

64. (No1)
   1.5518e-06 prot_O43488 [extracellular] + pmet_HMR_8500 [cytosol] => NADP+ [cytosol] + propane-1,2-diol [cytosol]
   Genes: AKR7A2

65. (No2)
   1.9425e-06 prot_P15121 [extracellular] + pmet_HMR_8500 [cytosol] => NADP+ [cytosol] + propane-1,2-diol [cytosol]
   Genes: AKR1B1

66. (No3)
   4.2735e-05 prot_P14550 [extracellular] + pmet_HMR_8500 [cytosol] => NADP+ [cytosol] + propane-1,2-diol [cytosol]
   Genes: AKR1A1

67. (No2)
   0.00064599 prot_P15121 [extracellular] + pmet_HMR_8497 [cytosol] => hydroxyacetone [cytosol] + NADP+ [cytosol]
   Genes: AKR1B1

68. (No3)
   4.2735e-05 prot_P14550 [extracellular] + pmet_HMR_8497 [cytosol] => hydroxyacetone [cytosol] + NADP+ [cytosol]
   Genes: AKR1A1

69. (No1)
   H+ [cytosol] + methylglyoxal [cytosol] + NADPH [cytosol] + 3.3029e-06 prot_Q9UBQ7 [extracellular] => D-lactaldehyde [cytosol] + NADP+ [cytosol]
   Genes: GRHPR

Genes: CYB5D1, ALDH3B1, ALDH1A3, GLO1, GLOD4, AKR1B1, HAGH, HAGHL, ME2, ME3, ME1, PCK2, PC, PKM, AKR7A2, AKR1A1, GRHPR, ADH5, ALDH3A2, ALDH9A1, ALDH1B1, PTGR3, AUH, LDHB, LDHA, UEVLD

Subsystem: Pyruvate metabolism